AGORA2 Campylobacter jejuni subsp jejuni 1997 7: Fructose and mannose metabolism
Organism: Campylobacter jejuni subsp jejuni 1997 7
6 reactions and 9 genes.

reaction | equation | compartment | EC | gene rule | PMID
FBA2: D-Fructose 1-Phosphate D-Glyceraldehyde-3-Phosphate-Lyase | D-Fructose 1-phosphate ⇌ Dihydroxyacetone phosphate + D-Glyceraldehyde | cytosol | 4.1.2.13 | CJE21_RS00620 | -
GMAND: GDP-D-Mannose Dehydratase | GDP-alpha-D-mannose(2-) → GDP-4-dehydro-6-deoxy-alpha-D-mannose(2-) + H2O | cytosol | 4.2.1.47 | CJE21_RS00175 or WP_002908397.1 | -
GFUCS: GDP-L-Fucose Synthase | GDP-4-dehydro-6-deoxy-alpha-D-mannose(2-) + H+ + NADPH → GDP-L-fucose(2-) + NADP+ | cytosol | 1.1.1.271 | CJE21_RS00180 | -
PMANM: Phosphomannomutase | D-Mannose 1-phosphate ⇌ D-Mannose 6-phosphate | cytosol | 5.4.2.8 | CJE21_RS06225 | -
SCALDOR: salicylaldehyde:NAD+ oxidoreductase | H2O + NAD+ + Salicylaldehyde ⇌ 2 H+ + NADH + Salicylic acid, o-Hydroxybenzoic acid | cytosol | - | WP_002894520.1 or CJE21_RS07965 | -
XYLI2: xylose isomerase | D-glucose ⇌ D-Fructose | cytosol | 5.3.1.5 | WP_002855462.1 or CJE21_RS01255 | -